A KEGG organism pathway
Organism: Acinetobacter sp. Tol 5 (Prokaryotes > Bacteria > other Gammaproteobacteria > Acinetobacter)
Genes are placed on KEGG's reference pathway by orthology. The organism may not use every step.

[Genes]
  ligA_1 (TOL5_05880): DNA ligase (NAD+) [K01972; EC 6.5.1.2]
  dnaE (TOL5_16250): DNA polymerase III subunit alpha [K02337; EC 2.7.7.7]
  dnaN (TOL5_00020): DNA polymerase III subunit beta [K02338; EC 2.7.7.7]
  holB (TOL5_23210): DNA polymerase III subunit delta' [K02341; EC 2.7.7.7]
  dnaX (TOL5_17610): DNA polymerase III subunit gamma/tau [K02343; EC 2.7.7.7]
  TOL5_02030: single-strand DNA-binding protein [K03111]
  mutS (TOL5_27320): DNA mismatch repair protein MutS [K03555]
  mutL (TOL5_23450): DNA mismatch repair protein MutL [K03572]
  rep_1 (TOL5_04970): ATP-dependent DNA helicase UvrD/PcrA/SRS2 [K03657; EC 5.6.2.4]
  recJ (TOL5_01850): single-stranded-DNA-specific exonuclease [K07462; EC 3.1.-.-]
  exoX_1 (TOL5_28790): exodeoxyribonuclease X [K10857; EC 3.1.11.-]
  exoX_2 (TOL5_29380): exodeoxyribonuclease X [K10857; EC 3.1.11.-]
  dnaQ (TOL5_30400): ribonuclease HI / DNA polymerase III subunit epsilon [K14159; EC 3.1.26.4, 2.7.7.7]

Name of this pathway: Mismatch repair - Acinetobacter sp. Tol 5
KEGG pathway aciz03430
Class: Genetic Information Processing > Replication and repair
